Cell cycle - Caulobacter - Rickettsia prowazekii Breinl
KEGG pathway rpl04112
Organism: Rickettsia prowazekii Breinl (Prokaryotes > Bacteria > Alphaproteobacteria > Rickettsia)
Projected from a reference pathway through KEGG orthologs, so not all of it need apply to this organism.
Class: Cellular Processes > Cell growth and death

Interactions and regulation (reference wiring, genes placed by orthology):
  Key: -> activation, -| inhibition, => induced expression, =| repressed expression, --- binding, -+- dissociation, ..> indirect effect, -/- lost interaction, ... state change.
  H375_3880 [pleC] -> H375_3810 [pleD] (phosphorylation)
  H375_130 [dnaA] => H375_720 [dnaB]
  the complex of H375_940 [clpP] + H375_8400 [clpX] -| H375_5590 [ctrA]
  H375_5590 [ctrA] => H375_3670 [ftsQ]; H375_8670 [ftsZ]; H375_3660 [ftsA]; H375_1980 [ftsW]; H375_1970 [murG]; H375_3810 [pleD]

Genes:
  H375_1590: ATP-dependent Lon protease [K01338; EC 3.4.21.53]
  H375_940: ATP-dependent Clp protease, protease subunit [K01358; EC 3.4.21.92]
  H375_130: chromosomal replication initiator protein [K02313]
  H375_720: replicative DNA helicase [K02314; EC 5.6.2.3]
  H375_3810: Regulatory component of sensory transduction system [K02488; EC 2.7.7.65]
  H375_1970: UDP-N-acetylglucosamine--N-acetylmuramyl-(pentapeptide) pyrophosphoryl-undecaprenol N-acetylglucosamine transferase [K02563; EC 2.4.1.227]
  H375_8670: cell division protein FtsZ [K03531]
  H375_8400: ATP-dependent Clp protease ATP-binding subunit ClpX [K03544]
  H375_1980: peptidoglycan glycosyltransferase [K03588; EC 2.4.99.28]
  H375_3670: cell division protein FtsQ [K03589]
  H375_3660: cell division protein FtsA [K03590]
  H375_6480: aspartyl protease family protein [K06985]
  H375_3880: Tol system periplasmic component [K07716; EC 2.7.13.3]
  H375_4670: regulator of sigma E protease [K11749; EC 3.4.24.-]
  H375_5590: Transcriptional activator protein CzcR [K13584]
